One subsystem of SRR22360821_bin.11 (ParkinsonLab/Chicken_microbiome), a genome-scale metabolic model of an organism or community that the file does not name: 3 reactions and 2 genes.

reaction | equation | compartment | EC | gene rule | PMID
UDPglucose 4-epimerase | UDP-glucose ⇌ UDP-galactose | cytosol | 5.1.3.2 | k141_23770_877_1881 | -
UDP-N-acetyl-D-glucosamine 4-epimerase | UDP-N-acetylglucosamine ⇌ UDP-N-acetyl-D-galactosamine | cytosol | 5.1.3.7 | k141_23770_877_1875 | -
dTDPglucose 4-epimerase | dTDPglucose ⇌ dTDP-galactose | cytosol | 5.1.3.2 | k141_23770_877_1881 | -

Genes: k141_23770_877_1881, k141_23770_877_1875

Subsystem: UDP-alpha-D-galactose biosynthesis